AGORA2 Lactobacillus acidophilus NCFM: Vitamin B12 metabolism
Organism: Lactobacillus acidophilus NCFM
9 reactions and 1 gene.
Reactions are grouped by the subsystem they have in other AGORA2 strains.

1. Cobinamide adenyltransferase, EC 2.5.1.17
   ATP + Cobinamide + proton ⇌ Adenosyl cobinamide + triphosphate(5-)  (cytoplasm)
   Genes: 272621.20.peg.36

2. Adenosyl cobinamide kinase (GTP), EC 2.7.1.156
   Adenosyl cobinamide + GTP → Adenosyl cobinamide phosphate + GDP + proton  (cytoplasm)

3. Adenosyl cobinamide phosphate guanyltransferase, EC 2.7.1.156
   Adenosyl cobinamide phosphate + GTP + proton → Adenosine-GDP-cobinamide + Diphosphate  (cytoplasm)

4. Adenosylcobalamin 5-phosphate synthase, EC 3.1.3.73
   Adenosine-GDP-cobinamide + N1-(alpha-D-ribosyl)-5,6-dimethylbenzimidazole → Adenosylcobalamin + GMP + proton  (cytoplasm)

5. cob(I)alamin adenosyltransferase, EC 2.5.1.17
   ATP + Cob(I)alamin + proton ⇌ Adenosylcobalamin + triphosphate(5-)  (cytoplasm)
   Genes: 272621.20.peg.36

6. Oxygen Independent coproporphyrinogen-III oxidase, EC 1.3.99.22
   2 S-Adenosyl-L-methionine + Coproporphyrinogen III → 2 Carbon dioxide + 2 5-Deoxyadenosine + 2 L-methionine + Protoporphyrinogen IX  (cytoplasm)

7. protoporphyrinogen oxidase (anaerobic), EC 1.3.3.4
   3 Fumarate + Protoporphyrinogen IX → Protoporphyrin + 3 Succinate  (cytoplasm)

8. cob(I)yrinic acid a,c-diamide adenosyltransferase, EC 2.5.1.17
   ATP + Cob(I)yrinate a,c diamide + proton → Adenosyl cobyrinate diamide + triphosphate(5-)  (cytoplasm)
   Genes: 272621.20.peg.36

9. alpha-ribazole 5-phosphate phosphatase, EC 3.1.3.-
   N1-(5-Phospho-alpha-D-ribosyl)-5,6-dimethylbenzimidazole + Water → hydrogenphosphate + N1-(alpha-D-ribosyl)-5,6-dimethylbenzimidazole  (cytoplasm)